1224745.3 (emmamglass/PATHGENN): Methane metabolism
Organism: Clostridioides difficile BJ08
15 reactions and 31 genes.
The model file names no subsystems; reactions are grouped by the subsystem or pathway that their identifiers have in BiGG, VMH, KEGG or MetaCyc, so a group may be only a fragment of its pathway.
Gene identifiers with a prefix, such as dfl:DFE_1350, appear to be sequence matches in KEGG and can belong to other species.

1. rxn07849, EC 1.2.99.5
   Formylmethanofuran + H2O ⇌ Methanofuran + Formate  (cytosol)
   Genes: dfl:DFE_1350 or afg:AFULGI_00004370 or pdc:CDIF630_00293

2. Formate dehydrogenase (NADP+), EC 1.17.1.10, 1.2.1.43
   NADP + Formate → NADPH + CO2  (cytosol)
   Genes: psel:GM415_12865

3. D-Arabino-Hex-3-Ulose-6-Phosphate Isomerase, EC 5.3.1.27
   D-arabino-6-Phospho-hex-3-ulose ⇌ D-fructose-6-phosphate  (cytosol)
   Genes: exm:U719_13050 or mthr:MSTHT_0838 or ast:Asulf_00165 or mfv:Mfer_1158

4. Phosphofructokinase, EC 2.7.1.11
   ATP + D-fructose-6-phosphate ⇌ D-fructose-1,6-bisphosphate + ADP + H+  (cytosol)
   Genes: cdf:CD630_31100 or cdf:CD630_33950 or pdc:CDIF630_03359

5. Fructose-Bisphosphate Aldolase, Putative, EC 4.1.2.13
   Glycerone-phosphate + Glyceraldehyde3-phosphate ⇌ D-fructose-1,6-bisphosphate  (cytosol)
   Genes: cdf:CD630_31350 or cdc:CD196_0388

6. Fructose-1,6-Bisphosphatase, Putative / D-Fructose-1,6-Bisphosphate 1-Phosphohydrolase, Putative / Fbpase, Putative, EC 3.1.3.11
   H2O + D-fructose-1,6-bisphosphate ⇌ Phosphate + D-fructose-6-phosphate  (cytosol)
   Genes: cdf:CD630_11910

7. (2S)-Lactyl-2-Diphospho-5'-Guanosine:7,8-Didemethyl-8-Hydroxy-5-Deazariboflavin Lactylphosphotransferase, EC 2.7.8.28
   7,8-didemethyl-8-hydroxy-5-deazariboflavin + lactyl-(2)-diphospho-(5')-guanosine → 10-[(2S,3S,4R)-5-{[(1S)-1-carboxylatoethyl phosphonato]oxy}-2,3,4-trihydroxypentyl]-8-hydroxy- 2,4-dioxo-2H,3H,4H,10H-pyrimido[4,5-b]quinolin-3-ide + H+ + GMP  (cytosol)
   Genes: mfv:Mfer_0319

8. L-glutamate:coenzyme F420-0 ligase (GDP-forming), EC 6.3.2.31
   L-Glutamate + GTP + 10-[(2S,3S,4R)-5-{[(1S)-1-carboxylatoethyl phosphonato]oxy}-2,3,4-trihydroxypentyl]-8-hydroxy- 2,4-dioxo-2H,3H,4H,10H-pyrimido[4,5-b]quinolin-3-ide → Coenzyme F420-1 + Phosphate + GDP + H+  (cytosol)
   Genes: mst:Msp_1402 or kbs:EPA93_18905 or rxy:Rxyl_0973

9. L-glutamate:coenzyme F420-1 ligase (GDP-forming), EC 6.3.2.34
   Coenzyme F420-1 + L-Glutamate + GTP → Coenzyme F420 + Phosphate + GDP + H+  (cytosol)
   Genes: mst:Msp_1402 or kbs:EPA93_18905 or rxy:Rxyl_0973

10. carbon-monoxide,water:ferredoxin oxidoreductase, EC 1.2.7.4
   CO2 + 3 H+ + Reducedferredoxin ⇌ CO + H2O + Oxidizedferredoxin  (cytosol)
   Genes: tfr:BR63_06570 or cdf:CD630_01740 or twi:Thewi_0374 or dhy:DESAM_22496 or cdf:CD630_01750 or cdc:CD196_0661

11. Carbon Monoxide Dehydrogenase/Acetyl-Coa Synthase (Codh/Acs), EC 1.2.7.4, 1.2.99.2, 2.1.1.-
   5-Methyl-H4MPT + CoA + CO → Acetyl-CoA + H+ + H4MPT  (cytosol)
   Genes: cdf:CD630_07260 or cdf:CD630_07250

12. 5,10-methylenetetrahydromethanopterin:glycine hydroxymethyltransferase, EC 2.1.2.-, 2.1.2.1
   H4MPT + L-Serine ⇌ 5,10-Methylenetetrahydromethanopterin + H2O + Glycine  (cytosol)
   Genes: cdf:CD630_27260 or cdf:CD630_28340

13. Coenzyme B:coenzyme M:methanophenazine oxidoreductase, EC 1.8.98.1
   CoM-S-S-CoB + Dihydromethanophenazine ⇌ HTP + Methanophenazine + CoM  (cytosol)
   Genes: mhaz:BHR79_08975

14. dimethylamine:5-hydroxybenzimidazolylcobamide Co-methyltransferase, EC 2.1.1.249
   (CH3)2NH + CoM ⇌ Methyl CoM + Methanamine  (cytosol)
   Genes: psor:RSJ16_09065

15. Methylamine:L-glutamate N-methyltransferase, EC 2.1.1.21
   Methanamine + L-Glutamate ⇌ N-Methyl-L-glutamate + NH3  (cytosol)
   Genes: pdc:CDIF630_00947

Genes: cdf:CD630_27260, cdf:CD630_28340, dfl:DFE_1350, afg:AFULGI_00004370, pdc:CDIF630_00293, exm:U719_13050, mthr:MSTHT_0838, ast:Asulf_00165, mfv:Mfer_1158, cdf:CD630_31100, cdf:CD630_33950, pdc:CDIF630_03359, mfv:Mfer_0319, tfr:BR63_06570, cdf:CD630_01740, twi:Thewi_0374, dhy:DESAM_22496, cdf:CD630_01750, cdc:CD196_0661, mst:Msp_1402, kbs:EPA93_18905, rxy:Rxyl_0973, cdf:CD630_31350, cdc:CD196_0388, mhaz:BHR79_08975, psel:GM415_12865, pdc:CDIF630_00947, psor:RSJ16_09065, cdf:CD630_07260, cdf:CD630_07250, cdf:CD630_11910